Pathway: Phosphonate and phosphinate metabolism - Pantoea sp. X85
KEGG pathway pane00440
Organism: Pantoea sp. X85 (Prokaryotes > Bacteria > Enterobacteria > Pantoea)
The steps and any description are KEGG's general ones. This genome's genes are matched to them by orthology.
Only part of this genome's gene assignments is listed here.
Class: Metabolism > Metabolism of other amino acids

## Reactions
Methylphosphonate => alpha-D-Ribose 1-methylphosphonate 5-triphosphate. ATP + Methylphosphonate <=> alpha-D-Ribose 1-methylphosphonate 5-triphosphate + Adenine (R10185, EC 2.7.8.37). Catalysed by alpha-D-ribose 1-methylphosphonate 5-triphosphate synthase subunit PhnL: phnL (P6287_12010); alpha-D-ribose 1-methylphosphonate 5-triphosphate synthase subunit PhnH: phnH (P6287_12030); alpha-D-ribose 1-methylphosphonate 5-triphosphate synthase subunit PhnG: phnG (P6287_12035).
alpha-D-Ribose 1-methylphosphonate 5-triphosphate => alpha-D-Ribose 1-methylphosphonate 5-phosphate. alpha-D-Ribose 1-methylphosphonate 5-triphosphate + H2O <=> alpha-D-Ribose 1-methylphosphonate 5-phosphate + Diphosphate (R10186, EC 3.6.1.63). Catalysed by alpha-D-ribose 1-methylphosphonate 5-triphosphate diphosphatase: phnM (P6287_12005).
